AGORA2 Enterococcus faecium UAA720: Galactose metabolism
Organism: Enterococcus faecium UAA720
10 reactions and 10 genes.

reaction | equation | compartment | EC | gene rule | PMID
6PGALSZ: 6-phospho-beta-galactosidase | H2O + Lactose 6-phosphate ⇌ 6-Phospho-D-galactose + D-glucose | cytosol | 3.2.1.85 | - | -
6PGALSZ2i: 6-phospho-beta-galactosidase | H2O + Lactose 6-phosphate ⇌ 6-Phospho-D-galactose + beta D-glucose | cytosol | 3.2.1.85 | SK9_RS04440 | -
GAL6PI: galactose-6-phosphate isomerase | 6-Phospho-D-galactose ⇌ D-Tagatose 6-phosphate | cytosol | 5.3.1.26 | - | -
LACZ: b-galactosidase | H2O + Lactose → D-Galactose + D-glucose | cytosol | 3.2.1.23 | SK9_RS10515 or SK9_RS10510 | -
GALK: Galactokinase | ATP + D-Galactose → ADP + D-galactopyranose 1-phosphate + H+ | cytosol | 2.7.1.6 | SK9_RS13305 | -
GALT: Galactose-1-Phosphate Uridylyltransferase | D-galactopyranose 1-phosphate + H+ + UTP ⇌ Diphosphate + UDP-D-galactose(2-) | cytosol | 2.7.7.10, 2.7.7.64 | SK9_RS11000 | -
UDPG4E: UDPglucose 4-Epimerase | UDPglucose ⇌ UDP-D-galactose(2-) | cytosol | 5.1.3.2 | SK9_RS11005 or SK9_RS14970 | -
UGLT: UDPglucose-Hexose-1-Phosphate Uridylyltransferase | D-galactopyranose 1-phosphate + UDPglucose ⇌ D-Glucose 1-phosphate + UDP-D-galactose(2-) | cytosol | 2.7.7.12 | - | -
GALU: UTP-Glucose-1-Phosphate Uridylyltransferase | D-Glucose 1-phosphate + H+ + UTP ⇌ Diphosphate + UDPglucose | cytosol | 2.7.7.9 | SK9_RS12240 or SK9_RS17015 | -
TGBPA: Tagatose-bisphosphate aldolase | D-Tagatose 1,6-biphosphate ⇌ Dihydroxyacetone phosphate + Glyceraldehyde 3-phosphate | cytosol | 4.1.2.40 | SK9_RS06470 | -

Genes: SK9_RS04440, SK9_RS13305, SK9_RS11000, SK9_RS12240, SK9_RS17015, SK9_RS10515, SK9_RS10510, SK9_RS06470, SK9_RS11005, SK9_RS14970